P1_F12 (Mvgnu/glyclact): Galactose metabolism
Organism: an organism or community that the file does not name
4 reactions and 4 genes.
The model file names no subsystems; reactions are grouped by the subsystem or pathway that their identifiers have in BiGG, VMH, KEGG or MetaCyc, so a group may be only a fragment of its pathway.

1. Galactose-6-phosphate isomerase
   D-Galactose 6-phosphate <=> D-Tagatose 6-phosphate  (cytosol)

2. Aldose 1-epimerase (galactose), EC 5.1.3.3
   Beta D-Galactose => D-Galactose  (cytosol)
   Genes: BPNFEDHH_00647 or BPNFEDHH_00762

3. Galactose 1 phosphate uridylyltransferase, EC 2.7.7.10, 2.7.7.64
   Alpha-D-Galactose 1-phosphate + H+ + UTP <=> Diphosphate + UDPgalactose  (cytosol)
   Genes: BPNFEDHH_00482

4. Raffinose galactohydrolase, EC 3.2.1.22
   H2O + Raffinose => D-Galactose + Sucrose  (cytosol)
   Genes: BPNFEDHH_00480

Genes: BPNFEDHH_00647, BPNFEDHH_00762, BPNFEDHH_00482, BPNFEDHH_00480